One subsystem of KBase model GCF_000018685.1, a genome-scale metabolic model of Lachnoclostridium phytofermentans ISDg: 21 reactions and 26 genes.
The model file names no subsystems; reactions are grouped by the subsystem or pathway that their identifiers have in BiGG, VMH, KEGG or MetaCyc, so a group may be only a fragment of its pathway.

reaction | equation | compartment | EC | gene rule | PMID
ATP:L-aspartate 4-phosphotransferase | ATP + L-Aspartate <=> ADP + 4-Phospho-L-aspartate | cytosol | 2.7.2.4 | CPHY_RS12155 and CPHY_RS18675 | -
L-Aspartate-4-semialdehyde:NADP+ oxidoreductase (phosphorylating) | NADPH + H+ + 4-Phospho-L-aspartate => NADP + Phosphate + L-Aspartate4-semialdehyde | cytosol | 1.2.1.11 | CPHY_RS02365 | -
L-Homoserine:NAD+ oxidoreductase | NAD + L-Homoserine <=> NADH + H+ + L-Aspartate4-semialdehyde | cytosol | 1.1.1.3 | CPHY_RS18685 | -
L-Homoserine:NADP+ oxidoreductase | NADP + L-Homoserine <=> NADPH + H+ + L-Aspartate4-semialdehyde | cytosol | 1.1.1.3 | CPHY_RS18685 | -
ATP:(R)-glycerate 3-phosphotransferase | ATP + Glycerate <=> ADP + H+ + 3-Phosphoglycerate | cytosol | 2.7.1.31 | CPHY_RS10875 | -
3-Phospho-D-glycerate:NAD+ 2-oxidoreductase | NAD + 3-Phosphoglycerate <=> NADH + H+ + 3-Phosphonooxypyruvate | cytosol | 1.1.1.95 | CPHY_RS07640 and CPHY_RS17515 | -
3-Phosphoserine:2-oxoglutarate aminotransferase | 2-Oxoglutarate + phosphoserine <=> L-Glutamate + 3-Phosphonooxypyruvate | cytosol | 2.6.1.52 | CPHY_RS17520 | -
D-Glycerate:NADP+ 2-oxidoreductase | NADP + Glycerate <=> NADPH + H+ + Hydroxypyruvate | cytosol | 1.1.1.79, 1.1.1.81 | CPHY_RS10985 | -
D-Glycerate:NAD+ 2-oxidoreductase | NAD + Glycerate <=> NADH + H+ + Hydroxypyruvate | cytosol | 1.1.1.26, 1.1.1.29, 1.1.1.81 | CPHY_RS10985 | -
ATP:L-homoserine O-phosphotransferase | ATP + L-Homoserine <=> ADP + H+ + O-Phospho-L-homoserine | cytosol | 2.7.1.39 | CPHY_RS16580 | -
O-phospho-L-homoserine phosphate-lyase (adding water;L-threonine-forming) | H2O + O-Phospho-L-homoserine => Phosphate + L-Threonine | cytosol | 4.2.3.1, 4.2.99.2 | CPHY_RS18205 | -
L-threonine ammonia-lyase (2-oxobutanoate-forming) | L-Threonine => NH3 + 2-Oxobutyrate | cytosol | 4.3.1.19 | CPHY_RS12605 | -
L-Threonine:NAD+ oxidoreductase | NAD + L-Threonine <=> NADH + H+ + L-2-Amino-acetoacetate | cytosol | 1.1.1.103 | CPHY_RS06205 | -
L-threonine acetaldehyde-lyase (glycine-forming) | L-Threonine <=> Glycine + Acetaldehyde | cytosol | 4.1.2.5 | CPHY_RS11270 | -
5,10-Methylenetetrahydrofolate:glycine hydroxymethyltransferase | H2O + Glycine + 5-10-Methylenetetrahydrofolate <=> L-Serine + Tetrahydrofolate | cytosol | 2.1.2.1 | CPHY_RS16965 | -
L-serine ammonia-lyase | L-Serine => NH3 + Pyruvate | cytosol | 4.2.1.13, 4.3.1.17, 4.3.1.19 | CPHY_RS16135 and CPHY_RS07615 and CPHY_RS07610 | -
L-serine hydro-lyase [adding 1-C-(indol-3-yl)glycerol 3-phosphate; L-tryptophan and glyceraldehyde-3-phosphate-forming] | L-Serine + Indoleglycerol phosphate => H2O + L-Tryptophan + Glyceraldehyde3-phosphate | cytosol | 4.2.1.20 | CPHY_RS19885 and CPHY_RS19880 | -
S-aminomethyldihydrolipoylprotein:(6S)-tetrahydrofolate aminomethyltransferase (ammonia-forming) | Tetrahydrofolate + S-Aminomethyldihydrolipoylprotein => NH3 + 5-10-Methylenetetrahydrofolate + Dihydrolipolprotein | cytosol | 2.1.2.10 | CPHY_RS08005 and CPHY_RS08010 | -
dihydrolipoylprotein:NAD+ oxidoreductase | NAD + Dihydrolipolprotein <=> NADH + H+ + Lipoylprotein | cytosol | 1.8.1.4 | CPHY_RS08030 or CPHY_RS08010 or (CPHY_RS08015 and CPHY_RS08020 and CPHY_RS08010) | -
glycine:lipoylprotein oxidoreductase (decarboxylating and acceptor-aminomethylating) | Glycine + H+ + Lipoylprotein => CO2 + S-Aminomethyldihydrolipoylprotein | cytosol | 1.4.4.2 | CPHY_RS08020 or CPHY_RS08015 | -
L-cystathionine cysteine-lyase (deaminating; 2-oxobutanoate-forming) | H2O + Cystathionine => NH3 + L-Cysteine + 2-Oxobutyrate | cytosol | 4.4.1.1 | CPHY_RS06450 | -

Genes: CPHY_RS16135, CPHY_RS07615, CPHY_RS07610, CPHY_RS08030, CPHY_RS08010, CPHY_RS08015, CPHY_RS08020, CPHY_RS12155, CPHY_RS18675, CPHY_RS10875, CPHY_RS16965, CPHY_RS18685, CPHY_RS02365, CPHY_RS12605, CPHY_RS10985, CPHY_RS16580, CPHY_RS18205, CPHY_RS07640, CPHY_RS17515, CPHY_RS08005, CPHY_RS06205, CPHY_RS06450, CPHY_RS11270, CPHY_RS19885, CPHY_RS19880, CPHY_RS17520

Subsystem: Glycine, serine and threonine metabolism